Paenibacillus_graminis_C4D1M (opencobra/cobratoolbox): Heme synthesis
Organism: Paenibacillus graminis
9 reactions and 10 genes.

1. Ferrochelatase, cytosol
   Fe2+ + Protoporphyrin → 2 H+ + Protoheme  (cytosol)
   Genes: g.1267.peg.801

2. Heme O synthase, EC 2.5.1.-
   H2O + Protoheme + Farnesyl diphosphate → Diphosphate + Heme O  (cytosol)
   Genes: g.1267.peg.369

3. glutamate-1-semialdehyde aminotransferase, EC 5.4.3.8
   L-Glutamate 1-semialdehyde ⇌ 5-Amino-4-oxopentanoate  (cytosol)
   Genes: g.1267.peg.3199 or g.1267.peg.2701

4. porphobilinogen synthase, EC 4.2.1.24
   2 5-Amino-4-oxopentanoate → 2 H2O + H+ + Porphobilinogen  (cytosol)
   Genes: g.1267.peg.5094

5. hydroxymethylbilane synthase, EC 2.5.1.61, 4.3.1.8
   H2O + 4 Porphobilinogen → 4 Ammonium + Hydroxymethylbilane  (cytosol)
   Genes: g.1267.peg.1613

6. uroporphyrinogen-III synthase, EC 4.2.1.75
   Hydroxymethylbilane → H2O + Uroporphyrinogen III  (cytosol)
   Genes: g.1267.peg.1731 or g.1267.peg.6357

7. uroporphyrinogen decarboxylase (uroporphyrinogen III), EC 4.1.1.37
   4 H+ + Uroporphyrinogen III → 4 CO2 + Coproporphyrinogen III  (cytosol)
   Genes: g.1267.peg.3318

8. coproporphyrinogen oxidase (O2 required), EC 1.3.3.3
   2 H+ + O2 + Coproporphyrinogen III → 2 H2O + 2 CO2 + Protoporphyrinogen IX  (cytosol)
   Genes: g.1267.peg.412

9. uroporphyrinogen decarboxylase (uroporphyrinogen I)
   4 H+ + UroporphyrinogenI → 4 CO2 + Coproporphyrinogen I  (cytosol)
   Genes: g.1267.peg.3318